One subsystem of Streptococcus_parasanguinis (ChildrenGutMicrobialGEMs), a genome-scale metabolic model of Streptococcus parasanguinis: 9 reactions.

reaction | equation | compartment | EC | gene rule | PMID
GTP 7,8-8,9-dihydrolase (pyrophosphate-forming) | 3 H2O + GTP → H+ + PPi + Formate + 2,5-Diamino-6-(5'-phosphoribosylamino)-4-pyrimidineone | cytosol | 3.5.4.25 | unknown gene | -
2,5-Diamino-6-hydroxy-4-(5-phosphoribosylamino)-pyrimidine | H+ + H2O + 2,5-Diamino-6-(5'-phosphoribosylamino)-4-pyrimidineone → NH3 + 5-Amino-6--5-phosphoribosylaminouracil | cytosol | 3.5.4.26 | unknown gene | -
5-amino-6-(5-phosphoribitylamino)uracil:NADP+ 1'-oxidoreductase | H+ + NADPH + 5-Amino-6--5-phosphoribosylaminouracil → NADP + 5-Amino-6--5-phosphoribitylaminouracil | cytosol | 1.1.1.193 | unknown gene | -
pyrimidine phosphatase | H2O + 5-Amino-6--5-phosphoribitylaminouracil → H+ + Phosphate + 4--1-D-Ribitylamino-5-aminouracil | cytosol | 3.1.3.- | unknown gene | -
6,7-Dimethyl-8-(1-D-ribityl)lumazine:6,7-dimethyl-8-(1-D-ribityl) | 4--1-D-Ribitylamino-5-aminouracil + 3-4-dihydroxy-2-butanone4-phosphate → H+ + 2 H2O + Phosphate + 6-7-Dimethyl-8--1-D-ribityllumazine | cytosol | 2.5.1.78 | unknown gene | -
6,7-Dimethyl-8-(1-D-ribityl)lumazine:6,7-dimethyl-8-(1-D-ribityl) | 2 6-7-Dimethyl-8--1-D-ribityllumazine → Riboflavin + 4--1-D-Ribitylamino-5-aminouracil | cytosol | 2.5.1.9 | unknown gene | -
ATP:riboflavin 5'-phosphotransferase | ATP + Riboflavin ⇌ ADP + FMN | cytosol | 2.7.1.26 | - | -
ATP:FMN adenylyltransferase | ATP + FMN → PPi + FAD | cytosol | 2.7.7.2 | - | -
3,4-Dihydroxy-2-butanone 4-phosphate synthase | D-Ribulose5-phosphate → H+ + Formate + 3-4-dihydroxy-2-butanone4-phosphate | cytosol | 4.1.99.12 | unknown gene | -

Subsystem: Riboflavin metabolism